# Cardiolipin Biosynthesis CL(20:5(5Z,8Z,11Z,14Z,17Z)/22:5(7Z,10Z,13Z,16Z,19Z)/16:1(9Z)/16:0) (SMP0341850)

Organism: Mus musculus
Category: Metabolite Pathway / Metabolic

## Description
Cardiolipin (CL) is an important component of the inner mitochondrial membrane where it constitutes about 20% of the total lipid composition. It is essential for the optimal function of numerous enzymes that are involved in mitochondrial energy metabolism (Wikipedia). Cardiolipin biosynthesis occurs mainly in the mitochondria, but there also exists an alternative synthesis route for CDP-diacylglycerol that takes place in the endoplasmic reticulum. This second route may supplement this pathway. All membrane-localized enzymes are coloured dark green in the image. First, dihydroxyacetone phosphate (or glycerone phosphate) from glycolysis is used by the cytosolic enzyme glycerol-3-phosphate dehydrogenase [NAD(+)] to synthesize sn-glycerol 3-phosphate. Second, the mitochondrial outer membrane enzyme glycerol-3-phosphate acyltransferase esterifies an acyl-group to the sn-1 position of sn-glycerol 3-phosphate to form 1-acyl-sn-glycerol 3-phosphate (lysophosphatidic acid or LPA). Third, the enzyme 1-acyl-sn-glycerol-3-phosphate acyltransferase converts LPA into phosphatidic acid (PA or 1,2-diacyl-sn-glycerol 3-phosphate) by esterifying an acyl-group to the sn-2 position of the glycerol backbone. PA is then transferred to the inner mitochondrial membrane to continue cardiolipin synthesis. Fourth, magnesium-dependent phosphatidate cytidylyltransferase catalyzes the conversion of PA into CDP-diacylglycerol. Fifth, CDP-diacylglycerol--glycerol-3-phosphate 3-phosphatidyltransferase synthesizes phosphatidylglycerophosphate (PGP). Sixth, phosphatidylglycerophosphatase and protein-tyrosine phosphatase dephosphorylates PGP to form phosphatidylglycerol (PG). Last, cardiolipin synthase catalyzes the synthesis of cardiolipin by transferring a phosphatidyl group from a second CDP-diacylglycerol to PG. It requires a divalent metal cation cofactor.

## References
PMID 3027100, PMID 3755721, PMID 3015943, PMID 1721057, PMID 16682971, PMID 16141072